Cardiolipin Biosynthesis CL(22:5(4Z,7Z,10Z,13Z,16Z)/22:5(7Z,10Z,13Z,16Z,19Z)/16:0/18:0) (SMP0255184)

Organism: Homo sapiens
Category: Metabolite Pathway / Metabolic

Summary:
Cardiolipin (CL) is an important component of the inner mitochondrial membrane where it constitutes about 20% of the total lipid composition. It is essential for the optimal function of numerous enzymes that are involved in mitochondrial energy metabolism (Wikipedia). Cardiolipin biosynthesis occurs mainly in the mitochondria, but there also exists an alternative synthesis route for CDP-diacylglycerol that takes place in the endoplasmic reticulum. This second route may supplement this pathway. All membrane-localized enzymes are coloured dark green in the image. First, dihydroxyacetone phosphate (or glycerone phosphate) from glycolysis is used by the cytosolic enzyme glycerol-3-phosphate dehydrogenase [NAD(+)] to synthesize sn-glycerol 3-phosphate. Second, the mitochondrial outer membrane enzyme glycerol-3-phosphate acyltransferase esterifies an acyl-group to the sn-1 position of sn-glycerol 3-phosphate to form 1-acyl-sn-glycerol 3-phosphate (lysophosphatidic acid or LPA). Third, the enzyme 1-acyl-sn-glycerol-3-phosphate acyltransferase converts LPA into phosphatidic acid (PA or 1,2-diacyl-sn-glycerol 3-phosphate) by esterifying an acyl-group to the sn-2 position of the glycerol backbone. PA is then transferred to the inner mitochondrial membrane to continue cardiolipin synthesis. Fourth, magnesium-dependent phosphatidate cytidylyltransferase catalyzes the conversion of PA into CDP-diacylglycerol. Fifth, CDP-diacylglycerol--glycerol-3-phosphate 3-phosphatidyltransferase synthesizes phosphatidylglycerophosphate (PGP). Sixth, phosphatidylglycerophosphatase and protein-tyrosine phosphatase dephosphorylates PGP to form phosphatidylglycerol (PG). Last, cardiolipin synthase catalyzes the synthesis of cardiolipin by transferring a phosphatidyl group from a second CDP-diacylglycerol to PG. It requires a divalent metal cation cofactor.

Proteins:
Glycerol-3-phosphate dehydrogenase [NAD(+)], cytoplasmic (GPD1, P21695); 1-Acyl-sn-glycerol-3-phosphate acyltransferase epsilon (AGPAT5, Q9NUQ2); Phosphatidate cytidylyltransferase 2 (CDS2, O95674); CDP-diacylglycerol--glycerol-3-phosphate 3-phosphatidyltransferase, mitochondrial (PGS1, Q32NB8); Phosphatidylglycerophosphatase and protein-tyrosine phosphatase 1 (PTPMT1, Q8WUK0); Cardiolipin synthase (CRLS1, Q9UJA2); Glycerol-3-phosphate acyltransferase

Genes in the diagram:
GPAM

Metabolites:
CDP-DG(16:0/18:0); CDP-DG(22:5(4Z,7Z,10Z,13Z,16Z)/22:5(7Z,10Z,13Z,16Z,19Z)); Clupanodonoyl-CoA; Coenzyme A; Cytidine monophosphate; Cytidine triphosphate; Dihydroxyacetone phosphate; Glycerol 3-phosphate; Hydrogen Ion; LysoPA(22:5(4Z,7Z,10Z,13Z,16Z)/0:0); NAD; NADH; Osbondoyl-CoA; PA(22:5(4Z,7Z,10Z,13Z,16Z)/22:5(7Z,10Z,13Z,16Z,19Z)); PG(16:0/16:0); PGP(22:5(4Z,7Z,10Z,13Z,16Z)/22:5(7Z,10Z,13Z,16Z,19Z)); Phosphate; Pyrophosphate; Water

Reactions among these elements:
1. Dihydroxyacetone phosphate + NADH => Glycerol 3-phosphate + NAD; enzyme: Glycerol-3-phosphate dehydrogenase [NAD(+)], cytoplasmic (GPD1)
2. Osbondoyl-CoA + Glycerol 3-phosphate => Coenzyme A + LysoPA(22:5(4Z,7Z,10Z,13Z,16Z)/0:0); enzyme: Glycerol-3-phosphate acyltransferase (GPAM)
3. LysoPA(22:5(4Z,7Z,10Z,13Z,16Z)/0:0) + Clupanodonoyl-CoA => PA(22:5(4Z,7Z,10Z,13Z,16Z)/22:5(7Z,10Z,13Z,16Z,19Z)) + Coenzyme A; enzyme: 1-Acyl-sn-glycerol-3-phosphate acyltransferase epsilon (AGPAT5)
4. Cytidine triphosphate + PA(22:5(4Z,7Z,10Z,13Z,16Z)/22:5(7Z,10Z,13Z,16Z,19Z)) => Pyrophosphate + CDP-DG(22:5(4Z,7Z,10Z,13Z,16Z)/22:5(7Z,10Z,13Z,16Z,19Z)); enzyme: Phosphatidate cytidylyltransferase 2 (CDS2)
5. CDP-DG(22:5(4Z,7Z,10Z,13Z,16Z)/22:5(7Z,10Z,13Z,16Z,19Z)) + Glycerol 3-phosphate => PGP(22:5(4Z,7Z,10Z,13Z,16Z)/22:5(7Z,10Z,13Z,16Z,19Z)) + Cytidine monophosphate; enzyme: CDP-diacylglycerol--glycerol-3-phosphate 3-phosphatidyltransferase, mitochondrial (PGS1)

References:
PMID 16678169, PMID 21173190, PMID 22409430, PMID 18238778, PMID 16460752, PMID 24549054, PMID 7772607, PMID 14702039, PMID 17974005